Cardiolipin Biosynthesis CL(i-13:0/a-25:0/i-12:0/i-22:0) (SMP0056685, PW057603)

Organism: Homo sapiens
Category: Disease

Description:
Cardiolipin (CL) is an important component of the inner mitochondrial membrane where it constitutes about 20% of the total lipid composition. It is essential for the optimal function of numerous enzymes that are involved in mitochondrial energy metabolism. (Wikipedia) Cardiolipin biosynthesis occurs mainly in the mitochondria, but there also exists an alternative synthesis route for CDP-diacylglycerol that takes place in the endoplasmic reticulum. This second route may supplement this pathway. All membrane-localized enzymes are coloured dark green in the image. First, dihydroxyacetone phosphate (or glycerone phosphate) from glycolysis is used by the cytosolic enzyme glycerol-3-phosphate dehydrogenase [NAD(+)] to synthesize sn-glycerol 3-phosphate. Second, the mitochondrial outer membrane enzyme glycerol-3-phosphate acyltransferase esterifies an acyl-group to the sn-1 position of sn-glycerol 3-phosphate to form 1-acyl-sn-glycerol 3-phosphate (lysophosphatidic acid or LPA). Third, the enzyme 1-acyl-sn-glycerol-3-phosphate acyltransferase converts LPA into phosphatidic acid (PA or 1,2-diacyl-sn-glycerol 3-phosphate) by esterifying an acyl-group to the sn-2 position of the glycerol backbone. PA is then transferred to the inner mitochondrial membrane to continue cardiolipin synthesis. Fourth, magnesium-dependent phosphatidate cytidylyltransferase catalyzes the conversion of PA into CDP-diacylglycerol. Fifth, CDP-diacylglycerol--glycerol-3-phosphate 3-phosphatidyltransferase synthesizes phosphatidylglycerophosphate (PGP). Sixth, phosphatidylglycerophosphatase and protein-tyrosine phosphatase dephosphorylates PGP to form phosphatidylglycerol (PG). Last, cardiolipin synthase catalyzes the synthesis of cardiolipin by transferring a phosphatidyl group from a second CDP-diacylglycerol to PG. It requires a divalent metal cation cofactor. Newly synthesized cardiolipins undergo remodeling, a process carried out by the enzyme tafazzin. A mutated tafazzin gene disrupts this post-synthetic remodeling and causes Barth syndrome (BTHS), an X-linked human disease (PMID: 16973164). BTHS patients seem to lack acyl specificity and consequently, many potential cardiolipin species can exist (PMID: 16226238).

Proteins:
Phosphatidate cytidylyltransferase 2 (CDS2, O95674); Cardiolipin synthase (CRLS1, Q9UJA2); CDP-diacylglycerol--glycerol-3-phosphate 3-phosphatidyltransferase, mitochondrial (PGS1, Q32NB8); Glycerol-3-phosphate acyltransferase 1, mitochondrial (GPAM, Q9HCL2); Glycerol-3-phosphate dehydrogenase [NAD(+)], cytoplasmic (GPD1, P21695); Phosphatidylglycerophosphatase and protein-tyrosine phosphatase 1 (PTPMT1, Q8WUK0); 1-acyl-sn-glycerol-3-phosphate acyltransferase epsilon (AGPAT5, Q9NUQ2)

Metabolites:
Anteisopentacosanoyl-CoA; CDP-DG(i-12:0/i-22:0); CDP-DG(i-13:0/a-25:0); CL(i-13:0/a-25:0/i-12:0/i-22:0); Coenzyme A; Cytidine monophosphate; Cytidine triphosphate; Dihydroxyacetone phosphate; Glycerol 3-phosphate; Hydrogen Ion; Isotridecanoyl-CoA; LPA(i-13:0/0:0); NAD; NADH; PA(i-13:0/a-25:0); PG(i-13:0/a-25:0); PGP(i-13:0/a-25:0); Phosphate; Pyrophosphate; Water

Steps:
1. NADH + Dihydroxyacetone phosphate + Hydrogen Ion => NAD + Glycerol 3-phosphate; enzyme: Glycerol-3-phosphate dehydrogenase [NAD(+)], cytoplasmic (GPD1)
2. Isotridecanoyl-CoA + Glycerol 3-phosphate => Coenzyme A + LPA(i-13:0/0:0); enzyme: Glycerol-3-phosphate acyltransferase 1, mitochondrial (GPAM)
3. LPA(i-13:0/0:0) + Anteisopentacosanoyl-CoA => Coenzyme A + PA(i-13:0/a-25:0); enzyme: 1-acyl-sn-glycerol-3-phosphate acyltransferase epsilon (AGPAT5)
4. Cytidine triphosphate + PA(i-13:0/a-25:0) => CDP-DG(i-13:0/a-25:0) + Pyrophosphate; enzyme: Phosphatidate cytidylyltransferase 2 (CDS2); EC 2.7.7.41
5. CDP-DG(i-13:0/a-25:0) + Glycerol 3-phosphate => Cytidine monophosphate + PGP(i-13:0/a-25:0); enzyme: CDP-diacylglycerol--glycerol-3-phosphate 3-phosphatidyltransferase, mitochondrial (PGS1); EC 2.7.8.5
6. Water + PGP(i-13:0/a-25:0) => PG(i-13:0/a-25:0) + Phosphate; enzyme: Phosphatidylglycerophosphatase and protein-tyrosine phosphatase 1 (PTPMT1)
7. CDP-DG(i-12:0/i-22:0) + PG(i-13:0/a-25:0) => Cytidine monophosphate + CL(i-13:0/a-25:0/i-12:0/i-22:0); enzyme: Cardiolipin synthase (CRLS1)

Linked pathways:
Glycolysis via Dihydroxyacetone phosphate

References:
PMID 16678169, PMID 21173190, PMID 22409430, PMID 18238778, PMID 16460752, PMID 24549054, PMID 7772607, PMID 14702039, PMID 17974005